One subsystem of AGORA2 Escherichia coli 2762100, a genome-scale metabolic model of Escherichia coli 2762100, version 2.01: 133 reactions and 16 genes.

- 2-methylpropionyl-ACP,isobutyryl-ACP + H+ + Malonyl-[acyl-carrier protein] -> 4-methyl-3-oxo-pentanoyl-ACP + acyl carrier protein + CO2 in the cytosol. 2-methylpropionyl-ACPmalonyl-[acyl-carrier-protein] C-acyltransferase (decarboxylating) (EC 2.3.1.41), encoded by EC2762100_RS18710 and EC2762100_RS18730. MetaNetX MNXR47568.
- 4-methyl-3-oxo-pentanoyl-ACP + H+ + NADPH <-> 4-methyl-3-hydroxy-pentanoyl-ACP + NADP+ in the cytosol. 4-methyl-3-oxo-pentanoyl-ACPNADP+ oxidoreductase (EC 1.1.1.100), encoded by EC2762100_RS02240 or EC2762100_RS18720. MetaNetX MNXR27684.
- 3-methylbutanoyl-ACP,isovaleryl-ACP + H+ + Malonyl-[acyl-carrier protein] -> 5-methyl-3-oxo-hexanoyl-ACP + acyl carrier protein + CO2 in the cytosol. 3-methylbutanoyl-ACPmalonyl-[acyl-carrier-protein] C-acyltransferase (decarboxylating) (EC 2.3.1.41), encoded by EC2762100_RS18710 and EC2762100_RS18730. MetaNetX MNXR47561.
- 5-methyl-3-oxo-hexanoyl-ACP + H+ + NADPH <-> 5-methyl-3-hydroxy-hexanoyl-ACP + NADP+ in the cytosol. 5-methyl-3-oxo-hexanoyl-ACPNADP+ oxidoreductase (EC 1.1.1.100), encoded by EC2762100_RS18720 or EC2762100_RS02240. MetaNetX MNXR27659.
- 5-methyl-3-hydroxy-hexanoyl-ACP -> 5-methyl-trans-hex-2-enoyl-ACP + H2O in the cytosol. 5-methyl-3-hydroxy-hexanoyl-ACP hydro-lyase (EC 4.2.1.59), no gene assigned. MetaNetX MNXR27660.
- 5-methyl-trans-hex-2-enoyl-ACP + H+ + NADH -> 5-methyl-hexanoyl-ACP + NAD+ in the cytosol. 5-methyl-trans-hex-2-enoyl-ACPNAD+ oxidoreductase (A-specific) (EC 1.3.1.9), encoded by EC2762100_RS17635. MetaNetX MNXR27713.
- 5-methyl-hexanoyl-ACP + H+ + Malonyl-[acyl-carrier protein] -> 7-methyl-3-oxo-octanoyl-ACP + acyl carrier protein + CO2 in the cytosol. 5-methyl-hexanoyl-ACPmalonyl-[acyl-carrier-protein] C-acyltransferase (decarboxylating) (EC 2.3.1.41), encoded by EC2762100_RS18730 and EC2762100_RS18710. MetaNetX MNXR47562.
- 7-methyl-3-oxo-octanoyl-ACP + H+ + NADPH <-> 7-methyl-3-hydroxy-octanoyl-ACP + NADP+ in the cytosol. 7-methyl-3-oxo-octanoyl-ACPNADP+ oxidoreductase (EC 1.1.1.100), encoded by EC2762100_RS02240 or EC2762100_RS18720. MetaNetX MNXR27663.
- 7-methyl-3-hydroxy-octanoyl-ACP -> 7-methyl-trans-oct-2-enoyl-ACP + H2O in the cytosol. 7-methyl-3-hydroxy-octanoyl-ACP hydro-lyase (EC 4.2.1.59), no gene assigned. MetaNetX MNXR27664.
- 7-methyl-trans-oct-2-enoyl-ACP + H+ + NADH -> 7-methyl-octanoyl-ACP + NAD+ in the cytosol. 7-methyl-trans-oct-2-enoyl-ACPNAD+ oxidoreductase (A-specific) (EC 1.3.1.9), encoded by EC2762100_RS17635. MetaNetX MNXR27714.
- 7-methyl-octanoyl-ACP + H+ + Malonyl-[acyl-carrier protein] -> 9-methyl-3-oxo-decanoyl-ACP + acyl carrier protein + CO2 in the cytosol. 7-methyl-octanoyl-ACPmalonyl-[acyl-carrier-protein] C-acyltransferase (decarboxylating) (EC 2.3.1.41), encoded by EC2762100_RS18710 and EC2762100_RS18730. MetaNetX MNXR47563.
- 9-methyl-3-oxo-decanoyl-ACP + H+ + NADPH <-> 9-methyl-3-hydroxy-decanoyl-ACP + NADP+ in the cytosol. 9-methyl-3-oxo-decanoyl-ACPNADP+ oxidoreductase (EC 1.1.1.100), encoded by EC2762100_RS18720 or EC2762100_RS02240. MetaNetX MNXR27667.
- 9-methyl-3-hydroxy-decanoyl-ACP -> 9-methyl-trans-dec-2-enoyl-ACP + H2O in the cytosol. 9-methyl-3-hydroxy-decanoyl-ACP hydro-lyase (EC 4.2.1.59), no gene assigned. MetaNetX MNXR27668.
- 9-methyl-trans-dec-2-enoyl-ACP + H+ + NADH -> 9-methyl-decanoyl-ACP + NAD+ in the cytosol. 9-methyl-trans-dec-2-enoyl-ACPNAD+ oxidoreductase (A-specific) (EC 1.3.1.9), encoded by EC2762100_RS17635. MetaNetX MNXR27715.
- 9-methyl-decanoyl-ACP + H+ + Malonyl-[acyl-carrier protein] -> 11-methyl-3-oxo-dodecanoyl-ACP + acyl carrier protein + CO2 in the cytosol. 9-methyl-decanoyl-ACPmalonyl-[acyl-carrier-protein] C-acyltransferase (decarboxylating) (EC 2.3.1.41), encoded by EC2762100_RS18710 and EC2762100_RS18730. MetaNetX MNXR47564.
- 11-methyl-3-oxo-dodecanoyl-ACP + H+ + NADPH <-> 11-methyl-3-hydroxy-dodecanoyl-ACP + NADP+ in the cytosol. 11-methyl-3-oxo-dodecanoyl-ACPNADP+ oxidoreductase (EC 1.1.1.100), encoded by EC2762100_RS18720 or EC2762100_RS02240. MetaNetX MNXR27671.
- 11-methyl-3-hydroxy-dodecanoyl-ACP -> 11-methyl-trans-dodec-2-enoyl-ACP + H2O in the cytosol. 11-methyl-3-hydroxy-dodecanoyl-ACP hydro-lyase (EC 4.2.1.59), no gene assigned. MetaNetX MNXR27672.
- 11-methyl-trans-dodec-2-enoyl-ACP + H+ + NADH -> 11-methyl-dodecanoyl-ACP + NAD+ in the cytosol. 11-methyl-trans-dodec-2-enoyl-ACPNAD+ oxidoreductase (A-specific) (EC 1.3.1.9), encoded by EC2762100_RS17635. MetaNetX MNXR27716.
- 11-methyl-dodecanoyl-ACP + H+ + Malonyl-[acyl-carrier protein] -> 13-methyl-3-oxo-tetra-decanoyl-ACP + acyl carrier protein + CO2 in the cytosol. 11-methyl-dodecanoyl-ACPmalonyl-[acyl-carrier-protein] C-acyltransferase (decarboxylating) (EC 2.3.1.41), encoded by EC2762100_RS18710 and EC2762100_RS18730. MetaNetX MNXR47565.
- 13-methyl-3-oxo-tetra-decanoyl-ACP + H+ + NADPH <-> 13-methyl-3-hydroxy-tetra-decanoyl-ACP + NADP+ in the cytosol. 13-methyl-3-oxo-tetra-decanoyl-ACPNADP+ oxidoreductase (EC 1.1.1.100), encoded by EC2762100_RS02240 or EC2762100_RS18720. MetaNetX MNXR27675.
- 13-methyl-3-hydroxy-tetra-decanoyl-ACP -> 13-methyl-trans-tetra-dec-2-enoyl-ACP + H2O in the cytosol. 13-methyl-3-hydroxy-tetra-decanoyl-ACP hydro-lyase (EC 4.2.1.59), no gene assigned. MetaNetX MNXR27676.
- 13-methyl-trans-tetra-dec-2-enoyl-ACP + H+ + NADH -> 13-methyl-tetra-decanoyl-ACP + NAD+ in the cytosol. 13-methyl-trans-tetra-dec-2-enoyl-ACPNAD+ oxidoreductase (A-specific) (EC 1.3.1.9), encoded by EC2762100_RS17635. MetaNetX MNXR27717.
- 13-methyl-tetra-decanoyl-ACP + H+ + Malonyl-[acyl-carrier protein] -> 15-methyl-3-oxo-hexa-decanoyl-ACP + acyl carrier protein + CO2 in the cytosol. 13-methyl-tetra-decanoyl-ACPmalonyl-[acyl-carrier-protein] C-acyltransferase (decarboxylating) (EC 2.3.1.41), encoded by EC2762100_RS18730 and EC2762100_RS18710. MetaNetX MNXR47566.
- 15-methyl-3-oxo-hexa-decanoyl-ACP + H+ + NADPH <-> 15-methyl-3-hydroxy-hexa-decanoyl-ACP + NADP+ in the cytosol. 15-methyl-3-oxo-hexa-decanoyl-ACPNADP+ oxidoreductase (EC 1.1.1.100), encoded by EC2762100_RS18720 or EC2762100_RS02240. MetaNetX MNXR27679.
- 15-methyl-3-hydroxy-hexa-decanoyl-ACP -> 15-methyl-trans-hexa-dec-2-enoyl-ACP + H2O in the cytosol. 15-methyl-3-hydroxy-hexa-decanoyl-ACP hydro-lyase (EC 4.2.1.59), no gene assigned. MetaNetX MNXR27680.
- 15-methyl-trans-hexa-dec-2-enoyl-ACP + H+ + NADH -> 15-methyl-hexa-decanoyl-ACP + NAD+ in the cytosol. 15-methyl-trans-hexa-dec-2-enoyl-ACPNAD+ oxidoreductase (A-specific) (EC 1.3.1.9), encoded by EC2762100_RS17635. MetaNetX MNXR27718.
- 2-methylbutanoyl-ACP,2-methylbutyryl-ACP + H+ + Malonyl-[acyl-carrier protein] -> 4-methyl-3-oxo-hexanoyl-ACP + acyl carrier protein + CO2 in the cytosol. 4-methyl-3-oxo-hexanoyl-ACPmalonyl-[acyl-carrier-protein] C-acyltransferase (decarboxylating) (EC 2.3.1.41), encoded by EC2762100_RS18730 and EC2762100_RS18710. MetaNetX MNXR47554.
- 4-methyl-3-oxo-hexanoyl-ACP + H+ + NADPH <-> 4-methyl-3-hydroxy-hexanoyl-ACP + NADP+ in the cytosol. 4-methyl-3-oxo-hexanoyl-ACPNADP+ oxidoreductase (EC 1.1.1.100), encoded by EC2762100_RS02240 or EC2762100_RS18720. MetaNetX MNXR27634.
- 4-methyl-3-hydroxy-hexanoyl-ACP -> 4-methyl-trans-hex-2-enoyl-ACP + H2O in the cytosol. 4-methyl-3-hydroxy-hexanoyl-ACP hydro-lyase (EC 4.2.1.59), no gene assigned. MetaNetX MNXR27635.
- 4-methyl-trans-hex-2-enoyl-ACP + H+ + NADH -> 4-methyl-hexanoyl-ACP + NAD+ in the cytosol. 4-methyl-trans-hex-2-enoyl-ACPNAD+ oxidoreductase (A-specific) (EC 1.3.1.9), encoded by EC2762100_RS17635. MetaNetX MNXR27707.
- 4-methyl-hexanoyl-ACP + H+ + Malonyl-[acyl-carrier protein] -> 6-methyl-3-oxo-octanoyl-ACP + acyl carrier protein + CO2 in the cytosol. 4-methyl-hexanoyl-ACPmalonyl-[acyl-carrier-protein] C-acyltransferase (decarboxylating) (EC 2.3.1.41), encoded by EC2762100_RS18710 and EC2762100_RS18730. MetaNetX MNXR47555.
- 6-methyl-3-oxo-octanoyl-ACP + H+ + NADPH <-> 6-methyl-3-hydroxy-octanoyl-ACP + NADP+ in the cytosol. 6-methyl-3-oxo-octanoyl-ACPNADP+ oxidoreductase (EC 1.1.1.100), encoded by EC2762100_RS02240 or EC2762100_RS18720. MetaNetX MNXR27638.
- 6-methyl-3-hydroxy-octanoyl-ACP -> 6-methyl-trans-oct-2-enoyl-ACP + H2O in the cytosol. 6-methyl-3-hydroxy-octanoyl-ACP hydro-lyase (EC 4.2.1.59), no gene assigned. MetaNetX MNXR27639.
- 6-methyl-trans-oct-2-enoyl-ACP + H+ + NADH -> 6-methyl-octanoyl-ACP + NAD+ in the cytosol. 6-methyl-trans-oct-2-enoyl-ACPNAD+ oxidoreductase (A-specific) (EC 1.3.1.9), encoded by EC2762100_RS17635. MetaNetX MNXR27708.
- 6-methyl-octanoyl-ACP + H+ + Malonyl-[acyl-carrier protein] -> 8-methyl-3-oxo-decanoyl-ACP + acyl carrier protein + CO2 in the cytosol. 6-methyl-octanoyl-ACPmalonyl-[acyl-carrier-protein] C-acyltransferase (decarboxylating) (EC 2.3.1.41), encoded by EC2762100_RS18730 and EC2762100_RS18710. MetaNetX MNXR47556.
- 8-methyl-3-oxo-decanoyl-ACP + H+ + NADPH <-> 8-methyl-3-hydroxy-decanoyl-ACP + NADP+ in the cytosol. 8-methyl-3-oxo-decanoyl-ACPNADP+ oxidoreductase (EC 1.1.1.100), encoded by EC2762100_RS02240 or EC2762100_RS18720. MetaNetX MNXR27642.
- 8-methyl-3-hydroxy-decanoyl-ACP -> 8-methyl-trans-dec-2-enoyl-ACP + H2O in the cytosol. 8-methyl-3-hydroxy-decanoyl-ACP hydro-lyase (EC 4.2.1.59), no gene assigned. MetaNetX MNXR27643.
- 8-methyl-trans-dec-2-enoyl-ACP + H+ + NADH -> 8-methyl-decanoyl-ACP + NAD+ in the cytosol. 8-methyl-trans-dec-2-enoyl-ACPNAD+ oxidoreductase (A-specific) (EC 1.3.1.9), encoded by EC2762100_RS17635. MetaNetX MNXR27709.
- 8-methyl-decanoyl-ACP + H+ + Malonyl-[acyl-carrier protein] -> 10-methyl-3-oxo-dodecanoyl-ACP + acyl carrier protein + CO2 in the cytosol. 8-methyl-decanoyl-ACPmalonyl-[acyl-carrier-protein] C-acyltransferase (decarboxylating) (EC 2.3.1.41), encoded by EC2762100_RS18730 and EC2762100_RS18710. MetaNetX MNXR47557.
- 10-methyl-3-oxo-dodecanoyl-ACP + H+ + NADPH <-> 10-methyl-3-hydroxy-dodecanoyl-ACP + NADP+ in the cytosol. 10-methyl-3-oxo-dodecanoyl-ACPNADP+ oxidoreductase (EC 1.1.1.100), encoded by EC2762100_RS18720 or EC2762100_RS02240. MetaNetX MNXR27646.
- 10-methyl-3-hydroxy-dodecanoyl-ACP -> 10-methyl-trans-dodec-2-enoyl-ACP + H2O in the cytosol. 10-methyl-3-hydroxy-dodecanoyl-ACP hydro-lyase (EC 4.2.1.59), no gene assigned. MetaNetX MNXR27647.
- 10-methyl-trans-dodec-2-enoyl-ACP + H+ + NADH -> 10-methyl-dodecanoyl-ACP + NAD+ in the cytosol. 10-methyl-trans-dodec-2-enoyl-ACPNAD+ oxidoreductase (A-specific) (EC 1.3.1.9), encoded by EC2762100_RS17635. MetaNetX MNXR27710.
- 10-methyl-dodecanoyl-ACP + H+ + Malonyl-[acyl-carrier protein] -> 12-methyl-3-oxo-tetra-decanoyl-ACP + acyl carrier protein + CO2 in the cytosol. 10-methyl-dodecanoyl-ACPmalonyl-[acyl-carrier-protein] C-acyltransferase (decarboxylating) (EC 2.3.1.41), encoded by EC2762100_RS18730 and EC2762100_RS18710. MetaNetX MNXR47558.
- 12-methyl-3-oxo-tetra-decanoyl-ACP + H+ + NADPH <-> 12-methyl-3-hydroxy-tetra-decanoyl-ACP + NADP+ in the cytosol. 12-methyl-3-oxo-tetra-decanoyl-ACPNADP+ oxidoreductase (EC 1.1.1.100), encoded by EC2762100_RS18720 or EC2762100_RS02240. MetaNetX MNXR27650.
- 12-methyl-3-hydroxy-tetra-decanoyl-ACP -> 12-methyl-trans-tetra-dec-2-enoyl-ACP + H2O in the cytosol. 12-methyl-3-hydroxy-tetra-decanoyl-ACP hydro-lyase (EC 4.2.1.59), no gene assigned. MetaNetX MNXR27651.
- 12-methyl-trans-tetra-dec-2-enoyl-ACP + H+ + NADH -> 12-methyl-tetra-decanoyl-ACP + NAD+ in the cytosol. 12-methyl-trans-tetra-dec-2-enoyl-ACPNAD+ oxidoreductase (A-specific) (EC 1.3.1.9), encoded by EC2762100_RS17635. MetaNetX MNXR27711.
- 12-methyl-tetra-decanoyl-ACP + H+ + Malonyl-[acyl-carrier protein] -> 14-methyl-3-oxo-hexa-decanoyl-ACP + acyl carrier protein + CO2 in the cytosol. 12-methyl-tetra-decanoyl-ACPmalonyl-[acyl-carrier-protein] C-acyltransferase (decarboxylating) (EC 2.3.1.41), encoded by EC2762100_RS18710 and EC2762100_RS18730. MetaNetX MNXR47559.
- 14-methyl-3-oxo-hexa-decanoyl-ACP + H+ + NADPH <-> 14-methyl-3-hydroxy-hexa-decanoyl-ACP + NADP+ in the cytosol. 14-methyl-3-oxo-hexa-decanoyl-ACPNADP+ oxidoreductase (EC 1.1.1.100), encoded by EC2762100_RS02240 or EC2762100_RS18720. MetaNetX MNXR27654.
- 14-methyl-3-hydroxy-hexa-decanoyl-ACP -> 14-methyl-trans-hexa-dec-2-enoyl-ACP + H2O in the cytosol. 14-methyl-3-hydroxy-hexa-decanoyl-ACP hydro-lyase (EC 4.2.1.59), no gene assigned. MetaNetX MNXR27655.
- 14-methyl-trans-hexa-dec-2-enoyl-ACP + H+ + NADH -> 14-methyl-hexa-decanoyl-ACP + NAD+ in the cytosol. 14-methyl-trans-hexa-dec-2-enoyl-ACPNAD+ oxidoreductase (A-specific) (EC 1.3.1.9), encoded by EC2762100_RS17635. MetaNetX MNXR27712.
- 10-methyl-trans-undec-2-enoyl-ACP + H+ + NADH -> 10-methyl-undecanoyl-ACP + NAD+ in the cytosol. 10-methyl-trans-undec-2-enoyl-ACPNAD+ oxidoreductase (A-specific) (EC 1.3.1.9), encoded by EC2762100_RS17635. MetaNetX MNXR27722.
- 10-methyl-undecanoyl-ACP + H+ + Malonyl-[acyl-carrier protein] -> 12-methyl-3-oxo-tridecanoyl-ACP + acyl carrier protein + CO2 in the cytosol. 10-methyl-undecanoyl-ACPmalonyl-[acyl-carrier-protein] C-acyltransferase (decarboxylating) (EC 2.3.1.41), encoded by EC2762100_RS18730 and EC2762100_RS18710. MetaNetX MNXR47572.
- 12-methyl-3-oxo-tridecanoyl-ACP + H+ + NADPH <-> 12-methyl-3-hydroxy-tridecanoyl-ACP + NADP+ in the cytosol. 12-methyl-3-oxo-tridecanoyl-ACPNADP+ oxidoreductase (EC 1.1.1.100), encoded by EC2762100_RS18720 or EC2762100_RS02240. MetaNetX MNXR27700.
- 12-methyl-trans-tridec-2-enoyl-ACP + H+ + NADH -> 12-methyl-tridecanoyl-ACP + NAD+ in the cytosol. 12-methyl-trans-tridec-2-enoyl-ACPNAD+ oxidoreductase (A-specific) (EC 1.3.1.9), encoded by EC2762100_RS17635. MetaNetX MNXR27723.
- 12-methyl-tridecanoyl-ACP + H+ + Malonyl-[acyl-carrier protein] -> 14-methyl-3-oxo-pentadecanoyl-ACP + acyl carrier protein + CO2 in the cytosol. 12-methyl-tridecanoyl-ACPmalonyl-[acyl-carrier-protein] C-acyltransferase (decarboxylating) (EC 2.3.1.41), encoded by EC2762100_RS18730 and EC2762100_RS18710. MetaNetX MNXR47573.
- 14-methyl-3-oxo-pentadecanoyl-ACP + H+ + NADPH <-> 14-methyl-3-hydroxy-pentadecanoyl-ACP + NADP+ in the cytosol. 14-methyl-3-oxo-pentadecanoyl-ACPNADP+ oxidoreductase (EC 1.1.1.100), encoded by EC2762100_RS02240 or EC2762100_RS18720. MetaNetX MNXR27704.
- 14-methyl-trans-pentadec-2-enoyl-ACP + H+ + NADH -> 14-methyl-pentadecanoyl-ACP + NAD+ in the cytosol. 14-methyl-trans-pentadec-2-enoyl-ACPNAD+ oxidoreductase (A-specific) (EC 1.3.1.9), encoded by EC2762100_RS17635. MetaNetX MNXR27724.
- 4-methyl-trans-pent-2-enoyl-ACP + H+ + NADH -> 4-methyl-pentanoyl-ACP + NAD+ in the cytosol. 4-methyl-trans-pent-2-enoyl-ACPNAD+ oxidoreductase (A-specific) (EC 1.3.1.9), encoded by EC2762100_RS17635. MetaNetX MNXR27719.
- 4-methyl-pentanoyl-ACP + H+ + Malonyl-[acyl-carrier protein] -> 6-methyl-3-oxo-heptanoyl-ACP + acyl carrier protein + CO2 in the cytosol. 4-methyl-pentanoyl-ACPmalonyl-[acyl-carrier-protein] C-acyltransferase (decarboxylating) (EC 2.3.1.41), encoded by EC2762100_RS18710 and EC2762100_RS18730. MetaNetX MNXR47569.
- 6-methyl-3-oxo-heptanoyl-ACP + H+ + NADPH <-> 6-methyl-3-hydroxy-heptanoyl-ACP + NADP+ in the cytosol. 6-methyl-3-oxo-heptanoyl-ACPNADP+ oxidoreductase (EC 1.1.1.100), encoded by EC2762100_RS02240 or EC2762100_RS18720. MetaNetX MNXR27688.
- 6-methyl-trans-hept-2-enoyl-ACP + H+ + NADH -> 6-methyl-heptanoyl-ACP + NAD+ in the cytosol. 6-methyl-trans-hept-2-enoyl-ACPNAD+ oxidoreductase (A-specific) (EC 1.3.1.9), encoded by EC2762100_RS17635. MetaNetX MNXR27720.
- 6-methyl-heptanoyl-ACP + H+ + Malonyl-[acyl-carrier protein] -> 8-methyl-3-oxo-nonanoyl-ACP + acyl carrier protein + CO2 in the cytosol. 6-methyl-heptanoyl-ACPmalonyl-[acyl-carrier-protein] C-acyltransferase (decarboxylating) (EC 2.3.1.41), encoded by EC2762100_RS18730 and EC2762100_RS18710. MetaNetX MNXR47570.
- 8-methyl-3-oxo-nonanoyl-ACP + H+ + NADPH <-> 8-methyl-3-hydroxy-nonanoyl-ACP + NADP+ in the cytosol. 8-methyl-3-oxo-nonanoyl-ACPNADP+ oxidoreductase (EC 1.1.1.100), encoded by EC2762100_RS18720 or EC2762100_RS02240. MetaNetX MNXR27692.
- 8-methyl-trans-non-2-enoyl-ACP + H+ + NADH -> 8-methyl-nonanoyl-ACP + NAD+ in the cytosol. 8-methyl-trans-non-2-enoyl-ACPNAD+ oxidoreductase (A-specific) (EC 1.3.1.9), encoded by EC2762100_RS17635. MetaNetX MNXR27721.
- 8-methyl-nonanoyl-ACP + H+ + Malonyl-[acyl-carrier protein] -> 10-methyl-3-oxo-undecanoyl-ACP + acyl carrier protein + CO2 in the cytosol. 8-methyl-nonanoyl-ACPmalonyl-[acyl-carrier-protein] C-acyltransferase (decarboxylating) (EC 2.3.1.41), encoded by EC2762100_RS18710 and EC2762100_RS18730. MetaNetX MNXR47571.
- 10-methyl-3-oxo-undecanoyl-ACP + H+ + NADPH <-> 10-methyl-3-hydroxy-undecanoyl-ACP + NADP+ in the cytosol. 10-methyl-3-oxo-undecanoyl-ACPNADP+ oxidoreductase (EC 1.1.1.100), encoded by EC2762100_RS02240 or EC2762100_RS18720. MetaNetX MNXR27696.
- 2-Methylprop-2-enoyl-CoA + H2O -> (S)-3-Hydroxyisobutyryl-CoA in the cytosol. 3-hydroxyacyl-CoA dehydratase (3-hydroxyisobutyryl-CoA) (EC 4.2.1.17), encoded by WP_005766392.1 or EC2762100_RS04050 or EC2762100_RS12120. MetaNetX MNXR32870.
- (R)-3-hydroxybutanoyl-CoA(4-) <-> crotonoyl-CoA(4-) + H2O in the cytosol. 3-hydroxyacyl-CoA ((R)-3-hydroxybutanoyl-CoA) (EC 4.2.1.55), encoded by EC2762100_RS02250. MetaNetX MNXR154.
- (S)-3-hydroxybutanoyl-CoA(4-) <-> crotonoyl-CoA(4-) + H2O in the cytosol. 3-hydroxyacyl-CoA dehydratase (3-hydroxybutanoyl-CoA) (EC 4.2.1.17), encoded by EC2762100_RS12120 or WP_005766392.1 or EC2762100_RS04050. MetaNetX MNXR1863.
- 2-methylcrotonoyl-CoA(4-) + H2O <-> (2S,3S)-3-hydroxy-2-methylbutanoyl-CoA(4-) in the cytosol. 2-Methylprop-2-enoyl-CoA (2-Methylbut-2-enoyl-CoA) (EC 4.2.1.17), encoded by EC2762100_RS12120 or WP_005766392.1 or EC2762100_RS04050. MetaNetX MNXR1873.
- (2S,3S)-3-hydroxy-2-methylbutanoyl-CoA(4-) + NAD+ <-> 2-methylacetoacetyl-CoA(4-) + H+ + NADH in the cytosol. 3-hydroxyacyl-CoA dehydrogenase (2-Methylacetoacetyl-CoA) (EC 1.1.1.35), encoded by ((EC2762100_RS12120 or EC2762100_RS04050) and unknown gene) or (EC2762100_RS04050 or EC2762100_RS12120). MetaNetX MNXR2909.
- ATP + CoA + tetradecanoate (n-C14:0) -> AMP + Diphosphate + Tetradecanoyl-CoA (n-C14:0CoA) in the cytosol. Fatty-Acid- Coenzyme A Ligase (Tetradecanoate) (EC 6.2.1.3), encoded by EC2762100_RS15235 or WP_032195175.1.
- ATP + CoA + Hexadecanoate (n-C16:0) -> AMP + Palmitoyl-CoA (n-C16:0CoA) + Diphosphate in the cytosol. C160 Fatty Acid Activation (EC 6.2.1.3), encoded by WP_032195175.1 or EC2762100_RS15235.
- ATP + CoA + Hexadecenoate (n-C16:1) <-> AMP + Hexadecenoyl-CoA (n-C16:1CoA) + Diphosphate in the cytosol. Fatty-Acid- Coenzyme A Ligase (Hexadecenoate), encoded by EC2762100_RS15235 or WP_032195175.1. MetaNetX MNXR99156.
- ATP + CoA + octadecanoate (n-C18:0) -> AMP + Diphosphate + Stearoyl-CoA (n-C18:0CoA) in the cytosol. C180 Fatty Acid Activation (EC 6.2.1.3), encoded by EC2762100_RS15235 or WP_032195175.1.
- ATP + CoA + octadecenoate (n-C18:1) -> AMP + Octadecenoyl-CoA (n-C18:1CoA) + Diphosphate in the cytosol. C181 Fatty Acid Activation (EC 6.2.1.3), encoded by WP_032195175.1 or EC2762100_RS15235.
- ATP + CoA + Fatty acid (Anteiso-C15:0) <-> fa4coa,Anteiso-C15:0 CoA Anteisopentadecanoyl-CoA + AMP + Diphosphate in the cytosol. fatty-acid--CoA ligase (ANTEISO15) (EC 6.2.1.3), encoded by EC2762100_RS15235 or WP_032195175.1. MetaNetX MNXR27602.
- ATP + CoA + Fatty acid (Anteiso-C17:0) <-> fa12coa,Anteiso-C17:0 CoA Anteisoheptadecanoyl-CoA + AMP + Diphosphate in the cytosol. fatty-acid--CoA ligase (ANTEISO17) (EC 6.2.1.3), encoded by EC2762100_RS15235 or WP_032195175.1. MetaNetX MNXR27605.
- ATP + CoA + Fatty acid (Iso-C14:0) <-> AMP + fa1coa,Iso-C14:0 CoA Isotetradecanoyl-CoA + Diphosphate in the cytosol. fatty-acid--CoA ligase (ISO14) (EC 6.2.1.3), encoded by WP_032195175.1 or EC2762100_RS15235. MetaNetX MNXR27601.
- ATP + CoA + Fatty acid (Iso-C15:0) <-> AMP + fa3coa,Iso-C15:0 CoA Isopentadecanoyl-CoA + Diphosphate in the cytosol. fatty-acid--CoA ligase (ISO15) (EC 6.2.1.3), encoded by WP_032195175.1 or EC2762100_RS15235. MetaNetX MNXR27603.
- ATP + CoA + Fatty acid (iso-C16:0) <-> AMP + fa6coa,Iso-C16:0 CoA Isohexadecanoyl-CoA + Diphosphate in the cytosol. fatty-acid--CoA ligase (ISO16) (EC 6.2.1.3), encoded by WP_032195175.1 or EC2762100_RS15235. MetaNetX MNXR27604.
- ATP + CoA + Fatty acid (Iso-C17:0) <-> AMP + fa11coa, Iso-C17:0 CoA Isoheptadecanoyl-CoA + Diphosphate in the cytosol. fatty-acid--CoA ligase (ISO17) (EC 6.2.1.3), encoded by WP_032195175.1 or EC2762100_RS15235. MetaNetX MNXR27606.
- Acetoacetyl-CoA + H+ + NADH <-> (S)-3-hydroxybutanoyl-CoA(4-) + NAD+ in the cytosol. 3-hydroxyacyl-CoA dehydrogenase (acetoacetyl-CoA) (EC 1.1.1.35), encoded by ((EC2762100_RS04050 or EC2762100_RS12120) and unknown gene) or (EC2762100_RS12120 or EC2762100_RS04050). MetaNetX MNXR2899.
- 3-Oxohexanoyl-CoA + H+ + NADH <-> (S)-3-Hydroxyhexanoyl-CoA + NAD+ in the cytosol. 3-hydroxyacyl-CoA dehydrogenase (3-oxohexanoyl-CoA) (EC 1.1.1.35), encoded by (unknown gene and (EC2762100_RS12120 or EC2762100_RS04050)) or (EC2762100_RS12120 or EC2762100_RS04050). MetaNetX MNXR2901.
- 3-Oxooctanoyl-CoA + H+ + NADH <-> (S)-3-Hydroxyoctanoyl-CoA + NAD+ in the cytosol. 3-hydroxyacyl-CoA dehydrogenase (3-oxooctanoyl-CoA) (EC 1.1.1.35), encoded by ((EC2762100_RS04050 or EC2762100_RS12120) and unknown gene) or (EC2762100_RS12120 or EC2762100_RS04050). MetaNetX MNXR2902.
- (S)-3-Hydroxyoctanoyl-CoA <-> H2O + trans-Oct-2-enoyl-CoA in the cytosol. 3-hydroxyacyl-CoA dehydratase (3-hydroxyoctanoyl-CoA) (EC 4.2.1.17), encoded by EC2762100_RS04050 or WP_005766392.1 or EC2762100_RS12120. MetaNetX MNXR1867.
- 3-Oxodecanoyl-CoA + H+ + NADH <-> (S)-3-Hydroxydecanoyl-CoA + NAD+ in the cytosol. 3-hydroxyacyl-CoA dehydrogenase (3-oxodecanoyl-CoA) (EC 1.1.1.35), encoded by ((EC2762100_RS04050 or EC2762100_RS12120) and unknown gene) or (EC2762100_RS04050 or EC2762100_RS12120). MetaNetX MNXR2903.
- (S)-3-Hydroxydecanoyl-CoA <-> trans-Dec-2-enoyl-CoA + H2O in the cytosol. 3-hydroxyacyl-CoA dehydratase (3-hydroxydecanoyl-CoA) (EC 4.2.1.17), encoded by EC2762100_RS12120 or WP_005766392.1 or EC2762100_RS04050. MetaNetX MNXR1868.
- 3-Oxododecanoyl-CoA + H+ + NADH <-> (S)-3-Hydroxydodecanoyl-CoA + NAD+ in the cytosol. 3-hydroxyacyl-CoA dehydrogenase (3-oxododecanoyl-CoA) (EC 1.1.1.35), encoded by (unknown gene and (EC2762100_RS12120 or EC2762100_RS04050)) or (EC2762100_RS04050 or EC2762100_RS12120). MetaNetX MNXR2904.
- (S)-3-Hydroxydodecanoyl-CoA <-> trans-Dodec-2-enoyl-CoA + H2O in the cytosol. 3-hydroxyacyl-CoA dehydratase (3-hydroxydodecanoyl-CoA) (EC 4.2.1.17), encoded by WP_005766392.1 or EC2762100_RS04050 or EC2762100_RS12120. MetaNetX MNXR1869.
- 3-Oxotetradecanoyl-CoA + H+ + NADH <-> (S)-3-Hydroxytetradecanoyl-CoA + NAD+ in the cytosol. 3-hydroxyacyl-CoA dehydrogenase (3-oxotetradecanoyl-CoA) (EC 1.1.1.35), encoded by (unknown gene and (EC2762100_RS12120 or EC2762100_RS04050)) or (EC2762100_RS12120 or EC2762100_RS04050). MetaNetX MNXR2905.
- (S)-3-Hydroxytetradecanoyl-CoA <-> H2O + trans-Tetradec-2-enoyl-CoA in the cytosol. 3-hydroxyacyl-CoA dehydratase (3-hydroxytetradecanoyl-CoA) (EC 4.2.1.17), encoded by WP_005766392.1 or EC2762100_RS04050 or EC2762100_RS12120. MetaNetX MNXR1870.
- 3-oxopalmitoyl-CoA(4-) + H+ + NADH <-> (S)-3-Hydroxyhexadecanoyl-CoA + NAD+ in the cytosol. 3-hydroxyacyl-CoA dehydrogenase (3-oxohexadecanoyl-CoA) (EC 1.1.1.35), encoded by (unknown gene and (EC2762100_RS12120 or EC2762100_RS04050)) or (EC2762100_RS12120 or EC2762100_RS04050). MetaNetX MNXR2906.
- (S)-3-Hydroxyhexadecanoyl-CoA <-> H2O + trans-Hexadec-2-enoyl-CoA in the cytosol. 3-hydroxyacyl-CoA dehydratase (3-hydroxyhexadecanoyl-CoA) (EC 4.2.1.17), encoded by WP_005766392.1 or EC2762100_RS04050 or EC2762100_RS12120. MetaNetX MNXR1871.
- (3S)-3-Hydroxyadipyl-CoA + NAD+ -> H+ + NADH + 3-Oxoadipyl-CoA in the cytosol. 3-hydroxyadipyl-CoA dehydrogenase (NADH) (EC 1.1.1.35), encoded by ((EC2762100_RS12120 or EC2762100_RS04050) and unknown gene) or (EC2762100_RS12120 or EC2762100_RS04050). MetaNetX MNXR60328.
- Acetyl-ACP + H+ + Malonyl-[acyl-carrier protein] -> acyl carrier protein + Acetoacetyl-ACP + CO2 in the cytosol. beta-ketoacyl-ACP synthase (EC 2.3.1.41), encoded by (EC2762100_RS18730 and EC2762100_RS18710) or EC2762100_RS12200. MetaNetX MNXR83172.
- Acetoacetyl-ACP + H+ + NADPH <-> (3R)-3-Hydroxyacyl-[acyl-carrier protein] + NADP+ in the cytosol. 3-oxoacyl-[acyl-carrier-protein] reductase (n-C4:0) (EC 1.1.1.100), encoded by (EC2762100_RS02240 or EC2762100_RS18720) or WP_001735107.1. MetaNetX MNXR74285.
- (3R)-3-Hydroxyacyl-[acyl-carrier protein] -> But-2-enoyl-[acyl-carrier protein] + H2O in the cytosol. 3-hydroxyacyl-[acyl-carrier-protein] dehydratase (n-C4:0) (EC 4.2.1.59), no gene assigned. MetaNetX MNXR71008.
- But-2-enoyl-[acyl-carrier protein] + H+ + NADH -> Butyryl-ACP (n-C4:0ACP) + NAD+ in the cytosol. enoyl-[acyl-carrier-protein] reductase (NADH) (n-C4:0) (EC 1.3.1.9), encoded by EC2762100_RS17635.
- Butyryl-ACP (n-C4:0ACP) + H+ + Malonyl-[acyl-carrier protein] -> 3-Oxohexanoyl-[acyl-carrier protein] + acyl carrier protein + CO2 in the cytosol. 3-oxoacyl-[acyl-carrier-protein] synthase (n-C6:0) (EC 2.3.1.41), encoded by (EC2762100_RS18730 and EC2762100_RS18710) or EC2762100_RS12200. MetaNetX MNXR81385.
- 3-Oxohexanoyl-[acyl-carrier protein] + H+ + NADPH <-> (R)-3-Hydroxyhexanoyl-[acyl-carrier protein] + NADP+ in the cytosol. 3-oxoacyl-[acyl-carrier-protein] reductase (n-C6:0) (EC 1.1.1.100), encoded by (EC2762100_RS02240 or EC2762100_RS18720) or WP_001735107.1. MetaNetX MNXR68190.
- (R)-3-Hydroxyhexanoyl-[acyl-carrier protein] -> H2O + trans-Hex-2-enoyl-[acyl-carrier protein] in the cytosol. 3-hydroxyacyl-[acyl-carrier-protein] dehydratase (n-C6:0) (EC 4.2.1.59), no gene assigned. MetaNetX MNXR68177.
- H+ + NADH + trans-Hex-2-enoyl-[acyl-carrier protein] -> Hexanoyl-ACP (n-C6:0ACP) + NAD+ in the cytosol. enoyl-[acyl-carrier-protein] reductase (NADH) (n-C6:0) (EC 1.3.1.9), encoded by EC2762100_RS17635. MetaNetX MNXR68780.
- H+ + Hexanoyl-ACP (n-C6:0ACP) + Malonyl-[acyl-carrier protein] -> 3-Oxooctanoyl-[acyl-carrier protein] + acyl carrier protein + CO2 in the cytosol. 3-oxoacyl-[acyl-carrier-protein] synthase (n-C8:0) (EC 2.3.1.41), encoded by (EC2762100_RS18730 and EC2762100_RS18710) or EC2762100_RS12200. MetaNetX MNXR81386.
- 3-Oxooctanoyl-[acyl-carrier protein] + H+ + NADPH <-> (R)-3-Hydroxyoctanoyl-[acyl-carrier protein] + NADP+ in the cytosol. 3-oxoacyl-[acyl-carrier-protein] reductase (n-C8:0) (EC 1.1.1.100), encoded by (EC2762100_RS18720 or EC2762100_RS02240) or WP_001735107.1. MetaNetX MNXR68191.
- (R)-3-Hydroxyoctanoyl-[acyl-carrier protein] -> H2O + trans-Oct-2-enoyl-[acyl-carrier protein] in the cytosol. 3-hydroxyacyl-[acyl-carrier-protein] dehydratase (n-C8:0) (EC 4.2.1.59), no gene assigned. MetaNetX MNXR68178.
- H+ + NADH + trans-Oct-2-enoyl-[acyl-carrier protein] -> NAD+ + Octanoyl-ACP (n-C8:0ACP) in the cytosol. enoyl-[acyl-carrier-protein] reductase (NADH) (n-C8:0) (EC 1.3.1.9), encoded by EC2762100_RS17635. MetaNetX MNXR68782.
- H+ + Malonyl-[acyl-carrier protein] + Octanoyl-ACP (n-C8:0ACP) -> 3-Oxodecanoyl-[acyl-carrier protein] + acyl carrier protein + CO2 in the cytosol. 3-oxoacyl-[acyl-carrier-protein] synthase (n-C10:0) (EC 2.3.1.41), encoded by (EC2762100_RS18730 and EC2762100_RS18710) or EC2762100_RS12200. MetaNetX MNXR81380.
- 3-Oxodecanoyl-[acyl-carrier protein] + H+ + NADPH <-> (R)-3-Hydroxydecanoyl-[acyl-carrier protein] + NADP+ in the cytosol. 3-oxoacyl-[acyl-carrier-protein] reductase (n-C10:0) (EC 1.1.1.100), encoded by (EC2762100_RS02240 or EC2762100_RS18720) or WP_001735107.1. MetaNetX MNXR68183.
- (R)-3-Hydroxydecanoyl-[acyl-carrier protein] -> H2O + trans-Dec-2-enoyl-[acyl-carrier protein] in the cytosol. 3-hydroxyacyl-[acyl-carrier-protein] dehydratase (n-C10:0) (EC 4.2.1.59), no gene assigned. MetaNetX MNXR68167.
- H+ + NADH + trans-Dec-2-enoyl-[acyl-carrier protein] -> Decanoyl-ACP (n-C10:0ACP) + NAD+ in the cytosol. enoyl-[acyl-carrier-protein] reductase (NADH) (n-C10:0) (EC 1.3.1.9), encoded by EC2762100_RS17635. MetaNetX MNXR68768.
- Decanoyl-ACP (n-C10:0ACP) + H+ + Malonyl-[acyl-carrier protein] -> 3-Oxododecanoyl-[acyl-carrier protein] + acyl carrier protein + CO2 in the cytosol. 3-oxoacyl-[acyl-carrier-protein] synthase (n-C12:0) (EC 2.3.1.41), encoded by (EC2762100_RS18710 and EC2762100_RS18730) or EC2762100_RS12200. MetaNetX MNXR81381.
- 3-Oxododecanoyl-[acyl-carrier protein] + H+ + NADPH <-> (R)-3-Hydroxydodecanoyl-[acyl-carrier protein] + NADP+ in the cytosol. 3-oxoacyl-[acyl-carrier-protein] reductase (n-C12:0) (EC 1.1.1.100), encoded by (EC2762100_RS18720 or EC2762100_RS02240) or WP_001735107.1. MetaNetX MNXR68184.
- (R)-3-Hydroxydodecanoyl-[acyl-carrier protein] -> H2O + trans-Dodec-2-enoyl-[acyl-carrier protein] in the cytosol. 3-hydroxyacyl-[acyl-carrier-protein] dehydratase (n-C12:0) (EC 4.2.1.59), no gene assigned. MetaNetX MNXR68168.
- H+ + NADH + trans-Dodec-2-enoyl-[acyl-carrier protein] -> Dodecanoyl-ACP (n-C12:0ACP) + NAD+ in the cytosol. enoyl-[acyl-carrier-protein] reductase (NADH) (n-C12:0) (EC 1.3.1.9), encoded by EC2762100_RS17635. MetaNetX MNXR68770.
- Dodecanoyl-ACP (n-C12:0ACP) + H+ + Malonyl-[acyl-carrier protein] -> 3-Oxotetradecanoyl-[acyl-carrier protein] + acyl carrier protein + CO2 in the cytosol. 3-oxoacyl-[acyl-carrier-protein] synthase (n-C14:0) (EC 2.3.1.41), encoded by (EC2762100_RS18710 and EC2762100_RS18730) or EC2762100_RS12200. MetaNetX MNXR81382.
- 3-Oxotetradecanoyl-[acyl-carrier protein] + H+ + NADPH <-> (R)-3-Hydroxytetradecanoyl-[acyl-carrier protein] + NADP+ in the cytosol. 3-oxoacyl-[acyl-carrier-protein] reductase (n-C14:0) (EC 1.1.1.100), encoded by (EC2762100_RS02240 or EC2762100_RS18720) or WP_001735107.1. MetaNetX MNXR68185.
- (R)-3-Hydroxytetradecanoyl-[acyl-carrier protein] -> H2O + trans-Tetradec-2-enoyl-[acyl-carrier protein] in the cytosol. 3-hydroxyacyl-[acyl-carrier-protein] dehydratase (n-C14:0) (EC 4.2.1.59), no gene assigned. MetaNetX MNXR68170.
- H+ + NADH + trans-Tetradec-2-enoyl-[acyl-carrier protein] -> Myristoyl-ACP (n-C14:0ACP) + NAD+ in the cytosol. enoyl-[acyl-carrier-protein] reductase (NADH) (n-C14:0) (EC 1.3.1.9), encoded by EC2762100_RS17635. MetaNetX MNXR68773.
- H+ + Malonyl-[acyl-carrier protein] + Myristoyl-ACP (n-C14:0ACP) -> 3-Oxohexadecanoyl-[acyl-carrier protein] + acyl carrier protein + CO2 in the cytosol. 3-oxoacyl-[acyl-carrier-protein] synthase (n-C16:0) (EC 2.3.1.41), encoded by (EC2762100_RS18710 and EC2762100_RS18730) or EC2762100_RS12200. MetaNetX MNXR81383.
- 3-Oxohexadecanoyl-[acyl-carrier protein] + H+ + NADPH <-> R-3-hydroxypalmitoyl-[acyl-carrier protein] + NADP+ in the cytosol. 3-oxoacyl-[acyl-carrier-protein] reductase (n-C16:0) (EC 1.1.1.100), encoded by (EC2762100_RS18720 or EC2762100_RS02240) or WP_001735107.1. MetaNetX MNXR68186.
- R-3-hydroxypalmitoyl-[acyl-carrier protein] -> H2O + trans-Hexadec-2-enoyl-[acyl-carrier protein] in the cytosol. 3-hydroxyacyl-[acyl-carrier-protein] dehydratase (n-C16:0) (EC 4.2.1.59), no gene assigned. MetaNetX MNXR68172.
- H+ + NADH + trans-Hexadec-2-enoyl-[acyl-carrier protein] -> NAD+ + Palmitoyl-ACP (n-C16:0ACP) in the cytosol. enoyl-[acyl-carrier-protein] reductase (NADH) (n-C16:0) (EC 1.3.1.9), encoded by EC2762100_RS17635. MetaNetX MNXR74372.
- H+ + Malonyl-[acyl-carrier protein] + Palmitoyl-ACP (n-C16:0ACP) -> 3-Oxooctadecanoyl-[acyl-carrier protein] + acyl carrier protein + CO2 in the cytosol. 3-oxoacyl-[acyl-carrier-protein] synthase (n-C18:0) (EC 2.3.1.41), encoded by EC2762100_RS18710 and EC2762100_RS18730. MetaNetX MNXR79893.
- 3-Oxooctadecanoyl-[acyl-carrier protein] + H+ + NADPH <-> (R)-3-Hydroxyoctadecanoyl-[acyl-carrier protein] + NADP+ in the cytosol. 3-oxoacyl-[acyl-carrier-protein] reductase (n-C18:0) (EC 1.1.1.100), encoded by EC2762100_RS02240 or EC2762100_RS18720. MetaNetX MNXR27735.
- (R)-3-Hydroxyoctadecanoyl-[acyl-carrier protein] -> H2O + trans-octadec-2-enoyl-[acyl-carrier protein] in the cytosol. 3-hydroxyacyl-[acyl-carrier-protein] dehydratase (n-C18:0) (EC 4.2.1.59), no gene assigned. MetaNetX MNXR27736.
- H+ + NADH + trans-octadec-2-enoyl-[acyl-carrier protein] -> NAD+ + Octadecanoyl-ACP (n-C18:0ACP) in the cytosol. enoyl-[acyl-carrier-protein] reductase (NADH) (n-C18:0) (EC 1.3.1.9), encoded by EC2762100_RS17635. MetaNetX MNXR27738.
- docosanoylcoa + H2O <-> CoA + Behenic acid + H+ in the cytosol. Palmitoyl Coenzyme A Hydrolase, encoded by WP_001727471.1 or EC2762100_RS13080 or EC2762100_RS22525. MetaNetX MNXR103463.
- H2O + tetracosanoyl-CoA (n-C24:0CoA) <-> CoA + H+ + lignocerate in the cytosol. Palmitoyl Coenzyme A Hydrolase (EC 3.1.2.2), encoded by EC2762100_RS13080 or WP_001727471.1 or EC2762100_RS22525.
- H2O + nervonyl coenzyme A <-> CoA + H+ + nervonate in the cytosol. RE3237, encoded by EC2762100_RS22525 or EC2762100_RS13080 or WP_001727471.1. MetaNetX MNXR103843.
- 11-cis-eicosenoyl-CoA + H2O <-> Eicosenoic acid + CoA + H+ in the cytosol. RE3238, encoded by EC2762100_RS13080 or WP_001727471.1 or EC2762100_RS22525. MetaNetX MNXR103844.
- cis-13-docosenoyl-CoA + H2O <-> CoA + docosenoic acid (C22:1) + H+ in the cytosol. RE3239, encoded by WP_001727471.1 or EC2762100_RS13080 or EC2762100_RS22525. MetaNetX MNXR103845.
- 3-Oxostearoyl-ACP + H+ + NADPH -> 3-Hydroxystearoyl-ACP + NADP+ in the cytosol. Fatty Acid Synthase Polyunsaturated Fatty Acid Biosynthesis (EC 2.3.1.85), encoded by WP_001735107.1. MetaNetX MNXR68187.

Subsystem: Fatty acid synthesis